SRR9206426.asm1 (Gibbons-Lab/2021_microbiome_course_data): Reactions with no subsystem
Organism: an organism or community that the file does not name
42 reactions and 31 genes.

- 3'-Phosphoadenylylselenate + Reduced thioredoxin => 2 H+ + Adenosine 3',5'-bisphosphate + Selenite + Oxidized thioredoxin in the cytosol. Phosphoadenylyl selenate reductase  thioredoxin, encoded by k141_18_192 or k141_49_319.
- 5-amino-1-(5-phospho-D-ribosyl)imidazole + S-Adenosyl-L-methionine => 4-Amino-2-methyl-5-phosphomethylpyrimidine + Carbon monoxide + 5'-Deoxyadenosine + Formate + H+ + L-Methionine in the cytosol. Phosphomethylpyrimidine synthase, encoded by k141_15_91.
- 4-Amino-2-methyl-5-phosphomethylpyrimidine + ATP => 2-Methyl-4-amino-5-hydroxymethylpyrimidine diphosphate + ADP + H+ in the cytosol. 4-amino-5-hydroxymethyl-2-methylpyrimidine 5-phosphotransferase (ATP), no gene assigned.
- 0.000223 10-Formyltetrahydrofolate + 0.513689 L-Alanine + 0.000223 S-Adenosyl-L-methionine + 0.295792 L-Arginine + 0.241055 L-Asparagine + 0.241055 L-Aspartate + 54.1248 ATP + 0.005205 Calcium + 0.005205 Chloride + 0.000576 CoA + 0.0001 Co2+ + 0.133508 CTP + 0.000709 Copper + 0.09158 L-Cysteine + 0.026166 DATP + 0.027017 DCTP + 0.027017 DGTP + 0.026166 DTTP + 0.000223 FAD + 0.006715 Fe2+ + 0.007808 Iron (Fe3+) + 0.26316 L-Glutamine + 0.26316 L-Glutamate + 0.612638 Glycine + 0.215096 GTP + 48.6015 H2O + 0.094738 L-Histidine + 0.290529 L-Isoleucine + 0.195193 Potassium + 0.450531 L-Leucine + 0.343161 L-Lysine + 0.153686 L-Methionine + 0.008675 Magnesium + 0.000223 5,10-Methylenetetrahydrofolate + 0.000691 Manganese + 0.0001 Menaquinol 8 + 0.001831 NAD+ + 0.000447 NADP+ + 0.185265 L-Phenylalanine + 0.221055 L-Proline + 0.000223 Pyridoxal 5'-phosphate + 0.000223 Riboflavin C17H20N4O6 + 0.215792 L-Serine + 0.004338 Sulfate + 0.000223 5,6,7,8-Tetrahydrofolate + 0.000223 Thiamine diphosphate + 0.253687 L-Threonine + 0.056843 L-Tryptophan + 0.137896 L-Tyrosine + 0.1 Undecaprenyl-diphospho-N-acetylmuramoyl-(N-acetylglucosamine)-L-ala-D-glu-meso-2,6-diaminopimeloyl-D-ala-D-ala + 0.144104 UTP + 0.423162 L-Valine + 0.000341 Zinc => 53.95 ADP + 53.95 H+ + 53.9457 Phosphate + 0.773903 Diphosphate in the cytosol. Biomass reaction, no gene assigned.
- Ethanol + Pyrroloquinoline-quinone => Acetaldehyde + Reduced pyrroloquinoline-quinone in the periplasm. Alcohol dehydrogenase  forward rxn  ethanol   acetaldehyde, no gene assigned.
- Chorismate + Ammonia => Anthranilate + H2O + Pyruvate in the cytosol. Anthranilate synthase (NH3), encoded by k141_20_32 and k141_20_33.
- 2 H+ + Pyruvate + Thiamine diphosphate => 2-(alpha-Hydroxyethyl)thiamine diphosphate + CO2 in the cytosol. Pyruvate acetaldehydetransferase (decarboxylating), encoded by k141_10_7 and k141_18_53.
- 2-(alpha-Hydroxyethyl)thiamine diphosphate + 2-Oxobutanoate => (S)-2-Aceto-2-hydroxybutanoate + H+ + Thiamine diphosphate in the cytosol. 2-aceto-2-hydroxybutanoate synthase, encoded by k141_10_7 and k141_18_53.
- 2-(alpha-Hydroxyethyl)thiamine diphosphate <=> Acetaldehyde + Thiamine diphosphate in the cytosol. PDC, no gene assigned.
- 2-(alpha-Hydroxyethyl)thiamine diphosphate + Pyruvate => (S)-2-Acetolactate + H+ + Thiamine diphosphate in the cytosol. Acetolactate synthase, encoded by k141_10_7 and k141_18_53.
- L-Aspartate + H2O + O2 => Hydrogen peroxide + H+ + Ammonia + Oxaloacetate in the cytosol. L-aspartate oxidase (deaminating; oxaloacetate), encoded by k141_44_151.
- ATP + Ammonia + UTP => ADP + CTP + H+ + Phosphate in the cytosol. CTP synthase (NH3), encoded by k141_36_10.
- N2-Formyl-N1-(5-phospho-D-ribosyl)glycinamide + 2 H+ + 5,6,7,8-Tetrahydrofolate => N1-(5-Phospho-D-ribosyl)glycinamide + H2O + 5,10-Methenyltetrahydrofolate in the cytosol. FGFT, encoded by k141_15_39 or k141_35_316.
- Flavodoxin (oxidized) - obsolete + H+ + NADPH => Flavodoxin (reduced) - obsolete + NADP+ in the cytosol. Flavodoxin reductase (NADPH) (EC 1.19.1.1), encoded by k141_20_17 or k141_49_272.
- D-Galactose <=> Alpha D galactose in the cytosol. Aldose 1 epimerase, encoded by k141_49_245.
- Alpha D galactose + ATP => ADP + Alpha-D-Galactose 1-phosphate + H+ in the cytosol. Galactokinase, encoded by k141_49_247.
- ATP + L-Glutamate + Ammonia => ADP + L-Glutamine + Phosphate in the cytosol. Glutamine synthetase, encoded by k141_26_193 or k141_30_1.
- ATP + L-Glutamate + TRNA (Glu) => AMP + L-Glutamyl-tRNA(Glu) + Diphosphate in the cytosol. Glutamyl tRNA synthetase, encoded by k141_43_78.
- Glycine + H2O + O2 => Glyoxylate + Hydrogen peroxide + H+ + Ammonia in the cytosol. Glycine oxidase, encoded by k141_15_90.
- L-Histidinol + NAD+ => 2 H+ + L-Histidinal + NADH in the cytosol. Histidinol dehydrogenase, encoded by k141_49_334.
- H2O + L-Histidinal + NAD+ => H+ + L-Histidine + NADH in the cytosol. Histidinal dehydrogenase, encoded by k141_49_334.
- H2O + 4 Porphobilinogen => 4 H+ + Hydroxymethylbilane + 4 Ammonia in the cytosol. Hydroxymethylbilane synthase, no gene assigned.
- 2-C-methyl-D-erythritol 2,4-cyclodiphosphate + 2 Reduced ferredoxin + H+ => 2 Oxidized ferredoxin + 1-hydroxy-2-methyl-2-(E)-butenyl 4-diphosphate + H2O in the cytosol. 2C-methyl-D-erythritol 2,4 cyclodiphosphate dehydratase (FRDX), encoded by k141_41_56.
- Hydrogen peroxide + H+ + NADH => 2 H2O + NAD+ in the cytosol. NADH peroxidase (EC 1.11.1.1), encoded by k141_41_81 or (k141_43_230 and k141_43_231).
- H+ + NADH + O2 => Hydrogen peroxide + NAD+ in the cytosol. NADH oxidase (EC 1.6.3.1, 1.6.3.3), encoded by k141_41_81.
- H+ + O-Succinylbenzoyl-CoA => 1,4-Dihydroxy-2-naphthoyl-CoA + H2O in the cytosol. Naphthoate synthase a, encoded by k141_49_486.
- 1,4-Dihydroxy-2-naphthoyl-CoA + H2O => CoA + 1,4-Dihydroxy-2-naphthoate + H+ in the cytosol. Naphthoate synthase b, no gene assigned.
- NAD+ + O-Phospho-4-hydroxy-L-threonine => 2-Amino-3-oxo-4-phosphonooxybutyrate + H+ + NADH in the cytosol. Pyrodoxine-5-phosphate synthase a, encoded by k141_31_95.
- 2-Amino-3-oxo-4-phosphonooxybutyrate + H+ => 3-Amino-2-oxopropyl phosphate + CO2 in the cytosol. Pyrodoxine-5-phosphate synthase b, no gene assigned.
- 3-Amino-2-oxopropyl phosphate + 1-deoxy-D-xylulose 5-phosphate <=> 2 H2O + H+ + Pyridoxine 5'-phosphate + Phosphate in the cytosol. Pyrodoxine-5-phosphate synthase c, encoded by k141_8_69.
- Farnesyl diphosphate + 4 Isopentenyl diphosphate => All-trans-Heptaprenyl diphosphate + 4 Diphosphate in the cytosol. Prenyl transferase, encoded by k141_35_223.
- C'-(3-Indolyl)-glycerol 3-phosphate => Glyceraldehyde 3-phosphate + Indole in the cytosol. Tryptophan synthase, encoded by k141_20_28 and k141_20_34.
- Indole + L-Serine <=> H2O + L-Tryptophan in the cytosol. Tryptophan synthase, encoded by k141_20_28 and k141_20_34.
- Indolepyruvate + L-Phenylalanine <=> Phenylpyruvate + L-Tryptophan in the cytosol. Aromatic amino acid aminotransferase phenylalanine, encoded by k141_45_42.
- 4-Methyl-2-oxopentanoate + L-Phenylalanine <=> L-Leucine + Phenylpyruvate in the cytosol. Aromatic amino acid aminotransferase phenylalanine, encoded by k141_45_42.
- 4-Methyl-2-oxopentanoate + L-Tryptophan <=> Indolepyruvate + L-Leucine in the cytosol. Aromatic amino acid aminotransferase tryptophan, encoded by k141_45_42.
- (S)-3-Methyl-2-oxopentanoate + L-Tryptophan <=> L-Isoleucine + Indolepyruvate in the cytosol. Aromatic amino acid aminotransferase tryptophan, encoded by k141_45_42.
- (S)-3-Methyl-2-oxopentanoate + L-Phenylalanine <=> L-Isoleucine + Phenylpyruvate in the cytosol. Aromatic amino acid aminotransferase phenylalanine, encoded by k141_45_42.
- (S)-3-Methyl-2-oxopentanoate + L-Tyrosine <=> 3-(4-Hydroxyphenyl)pyruvate + L-Isoleucine in the cytosol. Aromatic amino acid aminotransferase tyrosine, encoded by k141_45_42.
- 4-Methyl-2-oxopentanoate + L-Tyrosine <=> 3-(4-Hydroxyphenyl)pyruvate + L-Leucine in the cytosol. Aromatic amino acid aminotransferase tyrosine, encoded by k141_45_42.
- Phenylpyruvate + L-Tyrosine <=> 3-(4-Hydroxyphenyl)pyruvate + L-Phenylalanine in the cytosol. Aromatic amino acid aminotransferase tyrosine, encoded by k141_45_42.
- Indolepyruvate + L-Tyrosine <=> 3-(4-Hydroxyphenyl)pyruvate + L-Tryptophan in the cytosol. Aromatic amino acid aminotransferase tyrosine, encoded by k141_45_42.

Genes: k141_10_7, k141_18_53, k141_18_192, k141_49_319, k141_15_91, k141_20_32, k141_20_33, k141_44_151, k141_36_10, k141_15_39, k141_35_316, k141_20_17, k141_49_272, k141_49_247, k141_49_245, k141_26_193, k141_30_1, k141_43_78, k141_15_90, k141_49_334, k141_41_56, k141_41_81, k141_43_230, k141_43_231, k141_49_486, k141_31_95, k141_8_69, k141_35_223, k141_20_28, k141_20_34, k141_45_42